The Consensus Genome-Scale Metabolic Model of Yeast (hongzhonglu/digital_cell_course): Riboflavin metabolism
Organism: Saccharomyces cerevisiae S288C
9 reactions and 8 genes.

- D-ribulose 5-phosphate => 2-hydroxy-3-oxobutyl phosphate + formate + H+ in the cytoplasm. 3,4-dihydroxy-2-butanone-4-phosphate synthase (EC 4.1.99.12), encoded by RIB3. PMID 12595523.
- 2-hydroxy-3-oxobutyl phosphate + 5-amino-6-(D-ribitylamino)uracil => 6,7-dimethyl-8-(1-D-ribityl)lumazine + H+ + 2 H2O + phosphate in the cytoplasm. riboflavin synthase (EC 2.5.1.78), encoded by RIB4. model.S(601,738) curated (PR #222)
- 2 6,7-dimethyl-8-(1-D-ribityl)lumazine + H+ => 5-amino-6-(D-ribitylamino)uracil + riboflavin in the cytoplasm. riboflavin synthase (EC 2.5.1.9), encoded by RIB5. model.S(601,739) curated (PR #222)
- FMN + H2O <=> phosphate + riboflavin in the cytoplasm. riboflavin-5-phosphate phosphohydrolase (EC 3.1.3.2), encoded by DIA3. added after new annotation (PR #142)
- ATP + FMN + H+ => diphosphate + FAD in the cytoplasm. FMN adenylyltransferase (EC 2.7.7.2), encoded by FAD1.
- GTP + 3 H2O => 2,5-diamino-4-hydroxy-6-(5-phosphoribosylamino)pyrimidine + diphosphate + formate + 2 H+ in the cytoplasm. GTP cyclohydrolase II (EC 3.5.4.25), encoded by RIB1.
- 2,5-diamino-4-hydroxy-6-(5-phosphoribosylamino)pyrimidine + H+ + NADPH => 2,5-diamino-6-(5-phosphono)ribitylamino-4(3H)-pyrimidinone + NADP(+) in the cytoplasm. 2,5-diamino-6-ribosylamino-4(3H)-pyrimidinone 5'-phosphate reductase (NADPH) (EC 1.1.1.302), encoded by RIB7. PMID 9068650.
- 2,5-diamino-6-(5-phosphono)ribitylamino-4(3H)-pyrimidinone + H+ + H2O => 5-amino-6-(5-phosphoribitylamino)uracil + ammonium in the cytoplasm. 2,5-diamino-6-ribitylamino-4(3H)-pyrimidinone 5'-phosphate deaminase (EC 3.5.4.26, 5.4.99.28), encoded by RIB2. PMID 9068650. KEGG ID curated (PR #220)
- 5-amino-6-(5-phosphoribitylamino)uracil + H2O => 5-amino-6-(D-ribitylamino)uracil + phosphate in the cytoplasm. pyrimidine phosphatase, no gene assigned.